A KEGG organism pathway
Organism: Cottoperca gobio (Eukaryotes > Animals > Fishes > other Teleostei)
Derived from the reference map by orthology, which does not show that the pathway is active here.

## Reactions
- Sulfate => Adenylyl sulfate. ATP + Sulfate <=> Diphosphate + Adenylyl sulfate (R00529, EC 2.7.7.4). Catalysed by 3'-phosphoadenosine 5'-phosphosulfate synthase: papss1 (115012445), 115020069.
- Adenylyl sulfate => 3'-Phosphoadenylyl sulfate. ATP + Adenylyl sulfate <=> ADP + 3'-Phosphoadenylyl sulfate (R00509, EC 2.7.1.25). Catalysed by 3'-phosphoadenosine 5'-phosphosulfate synthase: papss1, 115020069.

The pathway described above: Sulfur cycle - Cottoperca gobio
KEGG pathway cgob01320
Class: Pathway map

Sulfur is one of the six most common chemical elements CHNOPS that constitute living organisms. This map shows a biogeochemical cycle of sulfur compounds and how different microorganisms are responsible for chemical transformations under different environments including atmospheric, hydrospheric and lithospheric environments. Details of chemical reactions and responsible enzymes are shown in map00920 for Sulfur metabolism. Here chemical transformations are represented by KEGG modules, including sulfur reduction from elemental sulfur to hydrogen sulfide by sulfur-reducing bacteria and archaea, sulfide oxidation from hydrogen sulfide to elemental sulfur by sulfur-oxidizing phototrophs, sulfur oxidataion from thiosulfate to sulfate by sulfur-oxidizing chemotrophs, dissimilatory sulfate reduction by sulfate-reducing bacteria and archaea, and assimilatory sulfate reduction by both prokaryotes and eukaryotes excluding animals.
